One subsystem of Model Exported from COBRA Toolbox (hongzhonglu/yeast_GEM_multi_omics_analysis), a genome-scale metabolic model of Saccharomyces cerevisiae S288C: 3 reactions and 2 genes.

1. 2-methylcitrate synthase
   H2O + oxaloacetate + propionyl-CoA => 2-methylcitrate + CoA + H+  (cytoplasm)
   Genes: CIT3

2. methylisocitrate lyase
   (2S,3R)-3-hydroxybutane-1,2,3-tricarboxylic acid => pyruvate + succinate  (cytoplasm)
   Genes: ICL2

3. methylglyoxal synthase
   dihydroxyacetone phosphate => methylglyoxal + phosphate  (cytoplasm)

Subsystem: Propanoate metabolism